PWY-8425 in an organism or community that the file does not name
Subsystem of GCA_003086385 (mjrimon/Sulfolobus-panGEM), a genome-scale metabolic model of an organism or community that the file does not name. It holds 4 reactions and 2 genes.
The model file names no subsystems; reactions are grouped by the subsystem or pathway that their identifiers have in BiGG, VMH, KEGG or MetaCyc, so a group may be only a fragment of its pathway.

1. (S)-3-Hydroxybutanoyl-CoA hydro-lyase (rxn02167_c0), EC 4.2.1.55
   (S)-3-Hydroxybutyryl-CoA <-> H2O + Crotonyl-CoA  (cytosol)
   Genes: gp_WP_011278446_1
   KEGG R03026; MetaNetX MNXR97883

2. (3R)-3-Hydroxybutanoyl-CoA hydro-lyase (rxn02168_c0), EC 4.2.1.55
   (R)-3-Hydroxybutanoyl-CoA <-> H2O + Crotonyl-CoA  (cytosol)
   Genes: gp_WP_011278446_1
   KEGG R03027; MetaNetX MNXR107898

3. rxn03874 (rxn03874_c0), EC 4.2.1.55
   H+ + H2O + Crotonyl-CoA <-> 3-Hydroxybutanoyl-CoA  (cytosol)
   Genes: gp_WP_011278446_1
   KEGG R05595; MetaNetX MNXR109706

4. (S)-3-Hydroxybutanoyl-CoA:NADP+ oxidoreductase (rxn03861_c0), EC 1.1.1.157
   2 H+ + NADPH + Acetoacetyl-CoA -> NADP + 3-Hydroxybutanoyl-CoA  (cytosol)
   Genes: gp_WP_011278437_1
   KEGG R05576; MetaNetX MNXR109694